pyruvate fermentation to butanol II (engineered) in an organism or community that the file does not name
Subsystem of LPlantarum (Anna-cell/mimeco), a genome-scale metabolic model of an organism or community that the file does not name. It holds 4 reactions and 1 gene.

reaction | equation | compartment | EC | gene rule | PMID
rxn00178_c0: Acetyl-CoA:acetyl-CoA C-acetyltransferase | 2 Acetyl-CoA <=> CoA + Acetoacetyl-CoA | cytosol | 2.3.1.16, 2.3.1.9 | - | -
rxn00869_c0: butanal:NAD+ oxidoreductase (CoA-acylating) | NAD + CoA + Butanal <=> H+ + NADH + Butyryl-CoA | cytosol | 1.2.1.10 | WP_022638376.1 | -
rxn00870_c0: butanal:NADP+ oxidoreductase (CoA-acylating) | NADP + CoA + Butanal <=> H+ + NADPH + Butyryl-CoA | cytosol | 1.2.1.57 | WP_022638376.1 | -
rxn00874_c0: butanoyl-CoA:acetyl-CoA C-butanoyltransferase | Acetyl-CoA + Butyryl-CoA <=> CoA + 3-Oxohexanoyl-CoA | cytosol | 2.3.1.16, 2.3.1.9 | - | -